One subsystem of AGORA2 Klebsiella pneumoniae subsp pneumoniae WGLW2, a genome-scale metabolic model of Klebsiella pneumoniae subsp pneumoniae WGLW2, version 2.01: 137 reactions and 19 genes (part 2 of 2).
Reactions are grouped by the subsystem they have in other AGORA2 strains.

68. 4-methyl-3-hydroxy-hexanoyl-ACP hydro-lyase, EC 4.2.1.59
   4-methyl-3-hydroxy-hexanoyl-ACP -> 4-methyl-trans-hex-2-enoyl-ACP + Water  (cytoplasm)

69. 4-methyl-trans-hex-2-enoyl-ACPNAD+ oxidoreductase (A-specific), EC 1.3.1.9
   4-methyl-trans-hex-2-enoyl-ACP + proton + Nicotinamide adenine dinucleotide - reduced -> 4-methyl-hexanoyl-ACP + Nicotinamide adenine dinucleotide  (cytoplasm)
   Genes: HMPREF1306_RS17035

70. 4-methyl-hexanoyl-ACPmalonyl-[acyl-carrier-protein] C-acyltransferase (decarboxylating), EC 2.3.1.41
   4-methyl-hexanoyl-ACP + proton + Malonyl-[acyl-carrier protein] -> 6-methyl-3-oxo-octanoyl-ACP + acyl carrier protein + Carbon dioxide  (cytoplasm)
   Genes: HMPREF1306_RS18005 and HMPREF1306_RS18025

71. 6-methyl-3-oxo-octanoyl-ACPNADP+ oxidoreductase, EC 1.1.1.100
   6-methyl-3-oxo-octanoyl-ACP + proton + Nicotinamide adenine dinucleotide phosphate - reduced <-> 6-methyl-3-hydroxy-octanoyl-ACP + Nicotinamide adenine dinucleotide phosphate  (cytoplasm)
   Genes: HMPREF1306_RS18015 or HMPREF1306_RS19380 or HMPREF1306_RS15160 or HMPREF1306_RS22470

72. 6-methyl-3-hydroxy-octanoyl-ACP hydro-lyase, EC 4.2.1.59
   6-methyl-3-hydroxy-octanoyl-ACP -> 6-methyl-trans-oct-2-enoyl-ACP + Water  (cytoplasm)

73. 6-methyl-trans-oct-2-enoyl-ACPNAD+ oxidoreductase (A-specific), EC 1.3.1.9
   6-methyl-trans-oct-2-enoyl-ACP + proton + Nicotinamide adenine dinucleotide - reduced -> 6-methyl-octanoyl-ACP + Nicotinamide adenine dinucleotide  (cytoplasm)
   Genes: HMPREF1306_RS17035

74. 6-methyl-octanoyl-ACPmalonyl-[acyl-carrier-protein] C-acyltransferase (decarboxylating), EC 2.3.1.41
   6-methyl-octanoyl-ACP + proton + Malonyl-[acyl-carrier protein] -> 8-methyl-3-oxo-decanoyl-ACP + acyl carrier protein + Carbon dioxide  (cytoplasm)
   Genes: HMPREF1306_RS18005 and HMPREF1306_RS18025

75. 8-methyl-3-oxo-decanoyl-ACPNADP+ oxidoreductase, EC 1.1.1.100
   8-methyl-3-oxo-decanoyl-ACP + proton + Nicotinamide adenine dinucleotide phosphate - reduced <-> 8-methyl-3-hydroxy-decanoyl-ACP + Nicotinamide adenine dinucleotide phosphate  (cytoplasm)
   Genes: HMPREF1306_RS18015 or HMPREF1306_RS19380 or HMPREF1306_RS15160 or HMPREF1306_RS22470

76. 8-methyl-3-hydroxy-decanoyl-ACP hydro-lyase, EC 4.2.1.59
   8-methyl-3-hydroxy-decanoyl-ACP -> 8-methyl-trans-dec-2-enoyl-ACP + Water  (cytoplasm)

77. 8-methyl-trans-dec-2-enoyl-ACPNAD+ oxidoreductase (A-specific), EC 1.3.1.9
   8-methyl-trans-dec-2-enoyl-ACP + proton + Nicotinamide adenine dinucleotide - reduced -> 8-methyl-decanoyl-ACP + Nicotinamide adenine dinucleotide  (cytoplasm)
   Genes: HMPREF1306_RS17035

78. 8-methyl-decanoyl-ACPmalonyl-[acyl-carrier-protein] C-acyltransferase (decarboxylating), EC 2.3.1.41
   8-methyl-decanoyl-ACP + proton + Malonyl-[acyl-carrier protein] -> 10-methyl-3-oxo-dodecanoyl-ACP + acyl carrier protein + Carbon dioxide  (cytoplasm)
   Genes: HMPREF1306_RS18025 and HMPREF1306_RS18005

79. 10-methyl-3-oxo-dodecanoyl-ACPNADP+ oxidoreductase, EC 1.1.1.100
   10-methyl-3-oxo-dodecanoyl-ACP + proton + Nicotinamide adenine dinucleotide phosphate - reduced <-> 10-methyl-3-hydroxy-dodecanoyl-ACP + Nicotinamide adenine dinucleotide phosphate  (cytoplasm)
   Genes: HMPREF1306_RS19380 or HMPREF1306_RS18015 or HMPREF1306_RS22470 or HMPREF1306_RS15160

80. 10-methyl-3-hydroxy-dodecanoyl-ACP hydro-lyase, EC 4.2.1.59
   10-methyl-3-hydroxy-dodecanoyl-ACP -> 10-methyl-trans-dodec-2-enoyl-ACP + Water  (cytoplasm)

81. 10-methyl-trans-dodec-2-enoyl-ACPNAD+ oxidoreductase (A-specific), EC 1.3.1.9
   10-methyl-trans-dodec-2-enoyl-ACP + proton + Nicotinamide adenine dinucleotide - reduced -> 10-methyl-dodecanoyl-ACP + Nicotinamide adenine dinucleotide  (cytoplasm)
   Genes: HMPREF1306_RS17035

82. 4-methyl-pentanoyl-ACPmalonyl-[acyl-carrier-protein] C-acyltransferase (decarboxylating), EC 2.3.1.41
   4-methyl-pentanoyl-ACP + proton + Malonyl-[acyl-carrier protein] -> 6-methyl-3-oxo-heptanoyl-ACP + acyl carrier protein + Carbon dioxide  (cytoplasm)
   Genes: HMPREF1306_RS18005 and HMPREF1306_RS18025

83. 6-methyl-3-oxo-heptanoyl-ACPNADP+ oxidoreductase, EC 1.1.1.100
   6-methyl-3-oxo-heptanoyl-ACP + proton + Nicotinamide adenine dinucleotide phosphate - reduced <-> 6-methyl-3-hydroxy-heptanoyl-ACP + Nicotinamide adenine dinucleotide phosphate  (cytoplasm)
   Genes: HMPREF1306_RS19380 or HMPREF1306_RS18015 or HMPREF1306_RS22470 or HMPREF1306_RS15160

84. 3-oxoacyl-[acyl-carrier-protein] synthase (n-C6:0), EC 2.3.1.41
   Butyryl-ACP (n-C4:0ACP) + proton + Malonyl-[acyl-carrier protein] -> 3-Oxohexanoyl-[acyl-carrier protein] + acyl carrier protein + Carbon dioxide  (cytoplasm)
   Genes: (HMPREF1306_RS18025 and HMPREF1306_RS18005) or HMPREF1306_RS10005

85. 3-oxoacyl-[acyl-carrier-protein] reductase (n-C6:0), EC 1.1.1.100
   3-Oxohexanoyl-[acyl-carrier protein] + proton + Nicotinamide adenine dinucleotide phosphate - reduced <-> (R)-3-Hydroxyhexanoyl-[acyl-carrier protein] + Nicotinamide adenine dinucleotide phosphate  (cytoplasm)
   Genes: HMPREF1306_RS15160 or HMPREF1306_RS22470 or HMPREF1306_RS18015 or HMPREF1306_RS19380

86. 3-hydroxyacyl-[acyl-carrier-protein] dehydratase (n-C6:0), EC 4.2.1.59
   (R)-3-Hydroxyhexanoyl-[acyl-carrier protein] -> Water + trans-Hex-2-enoyl-[acyl-carrier protein]  (cytoplasm)

87. enoyl-[acyl-carrier-protein] reductase (NADH) (n-C6:0), EC 1.3.1.9
   proton + Nicotinamide adenine dinucleotide - reduced + trans-Hex-2-enoyl-[acyl-carrier protein] -> Hexanoyl-ACP (n-C6:0ACP) + Nicotinamide adenine dinucleotide  (cytoplasm)
   Genes: HMPREF1306_RS17035

88. 3-oxoacyl-[acyl-carrier-protein] synthase (n-C8:0), EC 2.3.1.41
   proton + Hexanoyl-ACP (n-C6:0ACP) + Malonyl-[acyl-carrier protein] -> 3-Oxooctanoyl-[acyl-carrier protein] + acyl carrier protein + Carbon dioxide  (cytoplasm)
   Genes: (HMPREF1306_RS18005 and HMPREF1306_RS18025) or HMPREF1306_RS10005

89. 3-oxoacyl-[acyl-carrier-protein] reductase (n-C8:0), EC 1.1.1.100
   3-Oxooctanoyl-[acyl-carrier protein] + proton + Nicotinamide adenine dinucleotide phosphate - reduced <-> (R)-3-Hydroxyoctanoyl-[acyl-carrier protein] + Nicotinamide adenine dinucleotide phosphate  (cytoplasm)
   Genes: HMPREF1306_RS18015 or HMPREF1306_RS19380 or HMPREF1306_RS15160 or HMPREF1306_RS22470

90. 3-hydroxyacyl-[acyl-carrier-protein] dehydratase (n-C8:0), EC 4.2.1.59
   (R)-3-Hydroxyoctanoyl-[acyl-carrier protein] -> Water + trans-Oct-2-enoyl-[acyl-carrier protein]  (cytoplasm)

91. enoyl-[acyl-carrier-protein] reductase (NADH) (n-C8:0), EC 1.3.1.9
   proton + Nicotinamide adenine dinucleotide - reduced + trans-Oct-2-enoyl-[acyl-carrier protein] -> Nicotinamide adenine dinucleotide + Octanoyl-ACP (n-C8:0ACP)  (cytoplasm)
   Genes: HMPREF1306_RS17035

92. 6-methyl-heptanoyl-ACPmalonyl-[acyl-carrier-protein] C-acyltransferase (decarboxylating), EC 2.3.1.41
   6-methyl-heptanoyl-ACP + proton + Malonyl-[acyl-carrier protein] -> 8-methyl-3-oxo-nonanoyl-ACP + acyl carrier protein + Carbon dioxide  (cytoplasm)
   Genes: HMPREF1306_RS18005 and HMPREF1306_RS18025

93. 8-methyl-3-oxo-nonanoyl-ACPNADP+ oxidoreductase, EC 1.1.1.100
   8-methyl-3-oxo-nonanoyl-ACP + proton + Nicotinamide adenine dinucleotide phosphate - reduced <-> 8-methyl-3-hydroxy-nonanoyl-ACP + Nicotinamide adenine dinucleotide phosphate  (cytoplasm)
   Genes: HMPREF1306_RS22470 or HMPREF1306_RS15160 or HMPREF1306_RS19380 or HMPREF1306_RS18015

94. 8-methyl-nonanoyl-ACPmalonyl-[acyl-carrier-protein] C-acyltransferase (decarboxylating), EC 2.3.1.41
   8-methyl-nonanoyl-ACP + proton + Malonyl-[acyl-carrier protein] -> 10-methyl-3-oxo-undecanoyl-ACP + acyl carrier protein + Carbon dioxide  (cytoplasm)
   Genes: HMPREF1306_RS18025 and HMPREF1306_RS18005

95. 10-methyl-3-oxo-undecanoyl-ACPNADP+ oxidoreductase, EC 1.1.1.100
   10-methyl-3-oxo-undecanoyl-ACP + proton + Nicotinamide adenine dinucleotide phosphate - reduced <-> 10-methyl-3-hydroxy-undecanoyl-ACP + Nicotinamide adenine dinucleotide phosphate  (cytoplasm)
   Genes: HMPREF1306_RS15160 or HMPREF1306_RS22470 or HMPREF1306_RS18015 or HMPREF1306_RS19380

96. beta-ketoacyl-ACP synthase, EC 2.3.1.41
   Acetyl-ACP + proton + Malonyl-[acyl-carrier protein] -> acyl carrier protein + Acetoacetyl-ACP + Carbon dioxide  (cytoplasm)
   Genes: (HMPREF1306_RS18025 and HMPREF1306_RS18005) or HMPREF1306_RS10005

97. 3-oxoacyl-[acyl-carrier-protein] reductase (n-C4:0), EC 1.1.1.100
   Acetoacetyl-ACP + proton + Nicotinamide adenine dinucleotide phosphate - reduced <-> (3R)-3-Hydroxyacyl-[acyl-carrier protein] + Nicotinamide adenine dinucleotide phosphate  (cytoplasm)
   Genes: HMPREF1306_RS22470 or HMPREF1306_RS15160 or HMPREF1306_RS19380 or HMPREF1306_RS18015

98. 3-hydroxyacyl-[acyl-carrier-protein] dehydratase (n-C4:0), EC 4.2.1.59
   (3R)-3-Hydroxyacyl-[acyl-carrier protein] -> But-2-enoyl-[acyl-carrier protein] + Water  (cytoplasm)

99. enoyl-[acyl-carrier-protein] reductase (NADH) (n-C4:0), EC 1.3.1.9
   But-2-enoyl-[acyl-carrier protein] + proton + Nicotinamide adenine dinucleotide - reduced -> Butyryl-ACP (n-C4:0ACP) + Nicotinamide adenine dinucleotide  (cytoplasm)
   Genes: HMPREF1306_RS17035

100. 12-methyl-trans-tridec-2-enoyl-ACPNAD+ oxidoreductase (A-specific), EC 1.3.1.9
   12-methyl-trans-tridec-2-enoyl-ACP + proton + Nicotinamide adenine dinucleotide - reduced -> 12-methyl-tridecanoyl-ACP + Nicotinamide adenine dinucleotide  (cytoplasm)
   Genes: HMPREF1306_RS17035

101. 14-methyl-trans-pentadec-2-enoyl-ACPNAD+ oxidoreductase (A-specific), EC 1.3.1.9
   14-methyl-trans-pentadec-2-enoyl-ACP + proton + Nicotinamide adenine dinucleotide - reduced -> 14-methyl-pentadecanoyl-ACP + Nicotinamide adenine dinucleotide  (cytoplasm)
   Genes: HMPREF1306_RS17035

102. enoyl-[acyl-carrier-protein] reductase (NADH) (n-C16:0), EC 1.3.1.9
   proton + Nicotinamide adenine dinucleotide - reduced + trans-Hexadec-2-enoyl-[acyl-carrier protein] -> Nicotinamide adenine dinucleotide + Palmitoyl-ACP (n-C16:0ACP)  (cytoplasm)
   Genes: HMPREF1306_RS17035

103. 4-methyl-trans-pent-2-enoyl-ACPNAD+ oxidoreductase (A-specific), EC 1.3.1.9
   4-methyl-trans-pent-2-enoyl-ACP + proton + Nicotinamide adenine dinucleotide - reduced -> 4-methyl-pentanoyl-ACP + Nicotinamide adenine dinucleotide  (cytoplasm)
   Genes: HMPREF1306_RS17035

104. 6-methyl-trans-hept-2-enoyl-ACPNAD+ oxidoreductase (A-specific), EC 1.3.1.9
   6-methyl-trans-hept-2-enoyl-ACP + proton + Nicotinamide adenine dinucleotide - reduced -> 6-methyl-heptanoyl-ACP + Nicotinamide adenine dinucleotide  (cytoplasm)
   Genes: HMPREF1306_RS17035

105. 8-methyl-trans-non-2-enoyl-ACPNAD+ oxidoreductase (A-specific), EC 1.3.1.9
   8-methyl-trans-non-2-enoyl-ACP + proton + Nicotinamide adenine dinucleotide - reduced -> 8-methyl-nonanoyl-ACP + Nicotinamide adenine dinucleotide  (cytoplasm)
   Genes: HMPREF1306_RS17035

106. 3-hydroxyacyl-CoA dehydratase (3-hydroxyisobutyryl-CoA), EC 4.2.1.17
   2-Methylprop-2-enoyl-CoA + Water -> (S)-3-Hydroxyisobutyryl-CoA  (cytoplasm)
   Genes: HMPREF1306_RS02215 or HMPREF1306_RS09960

107. 2-Methylprop-2-enoyl-CoA (2-Methylbut-2-enoyl-CoA), EC 4.2.1.17
   2-methylcrotonoyl-CoA(4-) + Water <-> (2S,3S)-3-hydroxy-2-methylbutanoyl-CoA(4-)  (cytoplasm)
   Genes: HMPREF1306_RS09960 or HMPREF1306_RS02215

108. 3-hydroxyacyl-CoA dehydrogenase (2-Methylacetoacetyl-CoA), EC 1.1.1.35
   (2S,3S)-3-hydroxy-2-methylbutanoyl-CoA(4-) + Nicotinamide adenine dinucleotide <-> 2-methylacetoacetyl-CoA(4-) + proton + Nicotinamide adenine dinucleotide - reduced  (cytoplasm)
   Genes: (unknown gene and (HMPREF1306_RS02215 or HMPREF1306_RS09960 or HMPREF1306_RS13275)) or HMPREF1306_RS13275 or HMPREF1306_RS09960 or HMPREF1306_RS02215

109. Fatty-Acid- Coenzyme A Ligase (Tetradecanoate), EC 6.2.1.3
   ATP + Coenzyme A + tetradecanoate (n-C14:0) -> AMP + Diphosphate + Tetradecanoyl-CoA (n-C14:0CoA)  (cytoplasm)
   Genes: WP_002910904.1 or WP_004179343.1 or HMPREF1306_RS11990

110. acyl-CoA dehydrogenase (tetradecanoyl-CoA), EC 1.3.3.6, 1.3.8.7, 1.3.8.8
   Flavin adenine dinucleotide oxidized + Tetradecanoyl-CoA (n-C14:0CoA) <-> Flavin adenine dinucleotide reduced + trans-Tetradec-2-enoyl-CoA  (cytoplasm)
   Genes: WP_004178746.1 or HMPREF1306_RS21875 or HMPREF1306_RS21865

111. 3-hydroxyacyl-CoA dehydratase (3-hydroxytetradecanoyl-CoA), EC 4.2.1.17
   (S)-3-Hydroxytetradecanoyl-CoA <-> Water + trans-Tetradec-2-enoyl-CoA  (cytoplasm)
   Genes: HMPREF1306_RS09960 or HMPREF1306_RS02215

112. C160 Fatty Acid Activation, EC 6.2.1.3
   ATP + Coenzyme A + Hexadecanoate (n-C16:0) -> AMP + Palmitoyl-CoA (n-C16:0CoA) + Diphosphate  (cytoplasm)
   Genes: WP_004179343.1 or WP_002910904.1 or HMPREF1306_RS11990

113. acyl-CoA dehydrogenase (hexadecanoyl-CoA), EC 1.3.3.6, 1.3.8.7, 1.3.8.8
   Flavin adenine dinucleotide oxidized + Palmitoyl-CoA (n-C16:0CoA) <-> Flavin adenine dinucleotide reduced + trans-Hexadec-2-enoyl-CoA  (cytoplasm)
   Genes: HMPREF1306_RS21865 or HMPREF1306_RS21875 or WP_004178746.1

114. 3-hydroxyacyl-CoA dehydratase (3-hydroxyhexadecanoyl-CoA), EC 4.2.1.17
   (S)-3-Hydroxyhexadecanoyl-CoA <-> Water + trans-Hexadec-2-enoyl-CoA  (cytoplasm)
   Genes: HMPREF1306_RS09960 or HMPREF1306_RS02215

115. Fatty-Acid- Coenzyme A Ligase (Hexadecenoate)
   ATP + Coenzyme A + Hexadecenoate (n-C16:1) <-> AMP + Hexadecenoyl-CoA (n-C16:1CoA) + Diphosphate  (cytoplasm)
   Genes: HMPREF1306_RS11990 or WP_002910904.1 or WP_004179343.1

116. C180 Fatty Acid Activation, EC 6.2.1.3
   ATP + Coenzyme A + octadecanoate (n-C18:0) -> AMP + Diphosphate + Stearoyl-CoA (n-C18:0CoA)  (cytoplasm)
   Genes: WP_002910904.1 or WP_004179343.1 or HMPREF1306_RS11990

117. C181 Fatty Acid Activation, EC 6.2.1.3
   ATP + Coenzyme A + octadecenoate (n-C18:1) -> AMP + Octadecenoyl-CoA (n-C18:1CoA) + Diphosphate  (cytoplasm)
   Genes: WP_002910904.1 or HMPREF1306_RS11990 or WP_004179343.1

118. fatty-acid--CoA ligase (ANTEISO15), EC 6.2.1.3
   ATP + Coenzyme A + Fatty acid (Anteiso-C15:0) <-> fa4coa,Anteiso-C15:0 CoA Anteisopentadecanoyl-CoA + AMP + Diphosphate  (cytoplasm)
   Genes: WP_002910904.1 or WP_004179343.1 or HMPREF1306_RS11990

119. fatty-acid--CoA ligase (ANTEISO17), EC 6.2.1.3
   ATP + Coenzyme A + Fatty acid (Anteiso-C17:0) <-> fa12coa,Anteiso-C17:0 CoA Anteisoheptadecanoyl-CoA + AMP + Diphosphate  (cytoplasm)
   Genes: WP_002910904.1 or HMPREF1306_RS11990 or WP_004179343.1

120. fatty-acid--CoA ligase (ISO14), EC 6.2.1.3
   ATP + Coenzyme A + Fatty acid (Iso-C14:0) <-> AMP + fa1coa,Iso-C14:0 CoA Isotetradecanoyl-CoA + Diphosphate  (cytoplasm)
   Genes: WP_004179343.1 or WP_002910904.1 or HMPREF1306_RS11990

121. fatty-acid--CoA ligase (ISO15), EC 6.2.1.3
   ATP + Coenzyme A + Fatty acid (Iso-C15:0) <-> AMP + fa3coa,Iso-C15:0 CoA Isopentadecanoyl-CoA + Diphosphate  (cytoplasm)
   Genes: WP_002910904.1 or HMPREF1306_RS11990 or WP_004179343.1

122. fatty-acid--CoA ligase (ISO16), EC 6.2.1.3
   ATP + Coenzyme A + Fatty acid (iso-C16:0) <-> AMP + fa6coa,Iso-C16:0 CoA Isohexadecanoyl-CoA + Diphosphate  (cytoplasm)
   Genes: WP_004179343.1 or WP_002910904.1 or HMPREF1306_RS11990

123. fatty-acid--CoA ligase (ISO17), EC 6.2.1.3
   ATP + Coenzyme A + Fatty acid (Iso-C17:0) <-> AMP + fa11coa, Iso-C17:0 CoA Isoheptadecanoyl-CoA + Diphosphate  (cytoplasm)
   Genes: WP_002910904.1 or HMPREF1306_RS11990 or WP_004179343.1

124. 3-hydroxyacyl-CoA dehydrogenase (acetoacetyl-CoA), EC 1.1.1.35
   Acetoacetyl-CoA + proton + Nicotinamide adenine dinucleotide - reduced <-> (S)-3-hydroxybutanoyl-CoA(4-) + Nicotinamide adenine dinucleotide  (cytoplasm)
   Genes: ((HMPREF1306_RS13275 or HMPREF1306_RS02215 or HMPREF1306_RS09960) and unknown gene) or HMPREF1306_RS13275 or HMPREF1306_RS02215 or HMPREF1306_RS09960

125. 3-hydroxyacyl-CoA dehydratase (3-hydroxybutanoyl-CoA), EC 4.2.1.17
   (S)-3-hydroxybutanoyl-CoA(4-) <-> crotonoyl-CoA(4-) + Water  (cytoplasm)
   Genes: HMPREF1306_RS02215 or HMPREF1306_RS09960

126. 3-hydroxyacyl-CoA dehydrogenase (3-oxohexanoyl-CoA), EC 1.1.1.35
   3-Oxohexanoyl-CoA + proton + Nicotinamide adenine dinucleotide - reduced <-> (S)-3-Hydroxyhexanoyl-CoA + Nicotinamide adenine dinucleotide  (cytoplasm)
   Genes: ((HMPREF1306_RS13275 or HMPREF1306_RS09960 or HMPREF1306_RS02215) and unknown gene) or HMPREF1306_RS13275 or HMPREF1306_RS09960 or HMPREF1306_RS02215

127. 3-hydroxyacyl-CoA dehydrogenase (3-oxooctanoyl-CoA), EC 1.1.1.35
   3-Oxooctanoyl-CoA + proton + Nicotinamide adenine dinucleotide - reduced <-> (S)-3-Hydroxyoctanoyl-CoA + Nicotinamide adenine dinucleotide  (cytoplasm)
   Genes: (unknown gene and (HMPREF1306_RS09960 or HMPREF1306_RS02215 or HMPREF1306_RS13275)) or HMPREF1306_RS13275 or HMPREF1306_RS02215 or HMPREF1306_RS09960

128. 3-hydroxyacyl-CoA dehydrogenase (3-oxodecanoyl-CoA), EC 1.1.1.35
   3-Oxodecanoyl-CoA + proton + Nicotinamide adenine dinucleotide - reduced <-> (S)-3-Hydroxydecanoyl-CoA + Nicotinamide adenine dinucleotide  (cytoplasm)
   Genes: (unknown gene and (HMPREF1306_RS09960 or HMPREF1306_RS02215 or HMPREF1306_RS13275)) or HMPREF1306_RS02215 or HMPREF1306_RS09960 or HMPREF1306_RS13275

129. 3-hydroxyacyl-CoA dehydrogenase (3-oxododecanoyl-CoA), EC 1.1.1.35
   3-Oxododecanoyl-CoA + proton + Nicotinamide adenine dinucleotide - reduced <-> (S)-3-Hydroxydodecanoyl-CoA + Nicotinamide adenine dinucleotide  (cytoplasm)
   Genes: ((HMPREF1306_RS13275 or HMPREF1306_RS02215 or HMPREF1306_RS09960) and unknown gene) or HMPREF1306_RS02215 or HMPREF1306_RS09960 or HMPREF1306_RS13275

130. 3-hydroxyacyl-CoA dehydrogenase (3-oxotetradecanoyl-CoA), EC 1.1.1.35
   3-Oxotetradecanoyl-CoA + proton + Nicotinamide adenine dinucleotide - reduced <-> (S)-3-Hydroxytetradecanoyl-CoA + Nicotinamide adenine dinucleotide  (cytoplasm)
   Genes: (unknown gene and (HMPREF1306_RS13275 or HMPREF1306_RS09960 or HMPREF1306_RS02215)) or HMPREF1306_RS13275 or HMPREF1306_RS02215 or HMPREF1306_RS09960

131. 3-hydroxyacyl-CoA dehydrogenase (3-oxohexadecanoyl-CoA), EC 1.1.1.35
   3-oxopalmitoyl-CoA(4-) + proton + Nicotinamide adenine dinucleotide - reduced <-> (S)-3-Hydroxyhexadecanoyl-CoA + Nicotinamide adenine dinucleotide  (cytoplasm)
   Genes: ((HMPREF1306_RS13275 or HMPREF1306_RS02215 or HMPREF1306_RS09960) and unknown gene) or HMPREF1306_RS13275 or HMPREF1306_RS09960 or HMPREF1306_RS02215

132. 3-hydroxyadipyl-CoA dehydrogenase (NADH), EC 1.1.1.35
   (3S)-3-Hydroxyadipyl-CoA + Nicotinamide adenine dinucleotide -> proton + Nicotinamide adenine dinucleotide - reduced + 3-Oxoadipyl-CoA  (cytoplasm)
   Genes: (unknown gene and (HMPREF1306_RS09960 or HMPREF1306_RS02215 or HMPREF1306_RS13275)) or HMPREF1306_RS13275 or HMPREF1306_RS09960 or HMPREF1306_RS02215

133. Palmitoyl Coenzyme A Hydrolase
   docosanoylcoa + Water <-> Coenzyme A + Behenic acid + proton  (cytoplasm)
   Genes: HMPREF1306_RS10675 or WP_004151123.1

134. Palmitoyl Coenzyme A Hydrolase, EC 3.1.2.2
   Water + tetracosanoyl-CoA (n-C24:0CoA) <-> Coenzyme A + proton + lignocerate  (cytoplasm)
   Genes: HMPREF1306_RS10675 or WP_004151123.1

135. RE3237
   Water + nervonyl coenzyme A <-> Coenzyme A + proton + nervonate  (cytoplasm)
   Genes: WP_004151123.1 or HMPREF1306_RS10675

136. RE3238
   11-cis-eicosenoyl-CoA + Water <-> Eicosenoic acid + Coenzyme A + proton  (cytoplasm)
   Genes: HMPREF1306_RS10675 or WP_004151123.1

137. RE3239
   cis-13-docosenoyl-CoA + Water <-> Coenzyme A + docosenoic acid (C22:1) + proton  (cytoplasm)
   Genes: HMPREF1306_RS10675 or WP_004151123.1

Subsystem: Fatty acid synthesis